One subsystem of AGORA2 Enterococcus faecalis ERV72, a genome-scale metabolic model of Enterococcus faecalis ERV72, version 2.01: 9 reactions and 14 genes.

1. Lysine biosynthesis AAA pathway 2/AcetylCoA to Lysine
   N2-Acetyl-L-aminoadipyl-delta-phosphate + NADPH → N2-Acetyl-L-aminoadipate semialdehyde + NADP+ + phosphate  (cytosol)
   Genes: HMPREF1339_RS13830 or WP_002382160.1

2. N2-(D-1-carboxylethyl)-L-lysine:NADP+ oxidoreductase (L-lysine-forming)
   H2O + Lysopine + NADP+ ⇌ H+ + L-lysine + NADPH + Pyruvate  (cytosol)
   Genes: WP_002383380.1 or WP_002382757.1 or HMPREF1339_RS15920 or HMPREF1339_RS12980

3. lysine decarboxylase, EC 4.1.1.18
   H+ + L-lysine → 1,5-Diaminopentane + CO2  (cytosol)

4. 4-hydroxy-tetrahydrodipicolinate synthase
   L-Aspartate 4-semialdehyde + Pyruvate ⇌ 4-hydroxy-tetrahydrodipicolinate + H2O + H+  (cytosol)
   Genes: 1134796.3.1947.peg or 1134796.3.3049.peg

5. 4-hydroxy-tetrahydrodipicolinate reductase
   4-hydroxy-tetrahydrodipicolinate + H+ + NADH ⇌ H2O + NAD+ + 2,3,4,5-Tetrahydrodipicolinate  (cytosol)
   Genes: 1134796.3.1444.peg

6. L,L-diaminopimelate aminotransferase (irreversible)
   L-glutamate + H2O + H+ + 2,3,4,5-Tetrahydrodipicolinate → LL-2,6-Diaminoheptanedioate + 2-Oxoglutarate  (cytosol)
   Genes: 1134796.3.1898.peg

7. diaminopimelate epimerase, EC 5.1.1.7
   LL-2,6-Diaminoheptanedioate ⇌ meso-2,6-Diaminoheptanedioate  (cytosol)
   Genes: HMPREF1339_RS06505 or WP_002361202.1

8. Acetyl-L,L-diaminopimelate aminotransferase, EC 2.6.1.-
   2-Oxoglutarate + N6-Acetyl-LL-2,6-diaminoheptanedioate ⇌ N Acetyl L 2 amino 6 oxopimelate + L-glutamate  (cytosol)
   Genes: 1134796.3.1899.peg

9. N-acetyl-L,L-diaminopimelate deacetylase irreversible
   H2O + N6-Acetyl-LL-2,6-diaminoheptanedioate → LL-2,6-Diaminoheptanedioate + Acetate  (cytosol)
   Genes: 1134796.3.535_17.peg

Genes: 1134796.3.1898.peg, 1134796.3.1444.peg, 1134796.3.1947.peg, 1134796.3.3049.peg, HMPREF1339_RS13830, WP_002382160.1, 1134796.3.1899.peg, WP_002383380.1, WP_002382757.1, HMPREF1339_RS15920, HMPREF1339_RS12980, 1134796.3.535_17.peg, HMPREF1339_RS06505, WP_002361202.1

Subsystem: Lysine metabolism